MCF-7 (SysBioChalmers/EnzymeConstrained_humanModels): Fatty acid elongation (odd-chain)
Organism: Homo sapiens
12 reactions and 12 genes.

- heptadecanoyl-CoA + malonyl-CoA => pmet_HMR_2259 in the cytosol. (arm), encoded by ELOVL5 or ELOVL1 or ELOVL4 or ELOVL7 or ELOVL6 or ELOVL2.
- 3-oxononadecanoyl-CoA [cytosol] + H+ [cytosol] + NADPH [cytosol] + 4.78927e-05 prot_Q53GQ0 [extracellular] => 3-hydroxynonadecanoyl-CoA [cytosol] + NADP+ [cytosol]. (No1), encoded by HSD17B12.
- 3-hydroxynonadecanoyl-CoA => pmet_HMR_2261 in the cytosol. (arm), encoded by HACD3 or HIGD2A or HACD1 or HACD2.
- (2E)-nonadecenoyl-CoA [cytosol] + H+ [cytosol] + NADPH [cytosol] + 0.00162443 prot_Q9NZ01 [extracellular] => NADP+ [cytosol] + nonadecanoyl-CoA [cytosol]. (No1), encoded by TECR.
- malonyl-CoA + nonadecanoyl-CoA => pmet_HMR_2263 in the cytosol. (arm), encoded by ELOVL5 or ELOVL1 or ELOVL4 or ELOVL7 or ELOVL6 or ELOVL2.
- 3-oxoheneicosanoyl-CoA [cytosol] + H+ [cytosol] + NADPH [cytosol] + 4.78927e-05 prot_Q53GQ0 [extracellular] => 3-hydroxyheneicosanoyl-CoA [cytosol] + NADP+ [cytosol]. (No1), encoded by HSD17B12.
- 3-hydroxyheneicosanoyl-CoA => pmet_HMR_2265 in the cytosol. (arm), encoded by HACD3 or HIGD2A or HACD1 or HACD2.
- (2E)-heneicosenoyl-CoA [cytosol] + H+ [cytosol] + NADPH [cytosol] + 0.00162443 prot_Q9NZ01 [extracellular] => heneicosanoyl-CoA [cytosol] + NADP+ [cytosol]. (No1), encoded by TECR.
- heneicosanoyl-CoA + malonyl-CoA => pmet_HMR_2267 in the cytosol. (arm), encoded by ELOVL5 or ELOVL1 or ELOVL4 or ELOVL7 or ELOVL6 or ELOVL2.
- 3-oxotricosanoyl-CoA [cytosol] + H+ [cytosol] + NADPH [cytosol] + 4.78927e-05 prot_Q53GQ0 [extracellular] => 3-hydroxytricosanoyl-CoA [cytosol] + NADP+ [cytosol]. (No1), encoded by HSD17B12.
- 3-hydroxytricosanoyl-CoA => pmet_HMR_2269 in the cytosol. (arm), encoded by HACD3 or HIGD2A or HACD1 or HACD2.
- (2E)-tricosenoyl-CoA [cytosol] + H+ [cytosol] + NADPH [cytosol] + 0.00162443 prot_Q9NZ01 [extracellular] => NADP+ [cytosol] + tricosanoyl-CoA [cytosol]. (No1), encoded by TECR.

Genes: ELOVL5, ELOVL1, ELOVL4, ELOVL7, ELOVL6, ELOVL2, HSD17B12, HACD3, HIGD2A, HACD1, HACD2, TECR